gapseq_com (YunliEricHsieh/IMIC): LWP-GS
Organism: an organism or community that the file does not name
7 reactions and 7 genes.
The model file names no subsystems; reactions are grouped by the subsystem or pathway that their identifiers have in BiGG, VMH, KEGG or MetaCyc, so a group may be only a fragment of its pathway.

1. Formate:tetrahydrofolate ligase (ADP-forming) (MNXR191099_c8)
   Tetrahydrofolate-c0 + ATP-c0 + Formate-c0 => 10-Formyltetrahydrofolate-c0 + ADP-c0 + Phosphate-c0  (c 8)
   Genes: HLX50_04240

2. 5,10-Methenyltetrahydrofolate 5-hydrolase (decyclizing) (MNXR188454_c8_r)
   H+-c0 + 10-Formyltetrahydrofolate-c0 => 5-10-Methenyltetrahydrofolate-c0 + H2O-c0  (c 8)
   Genes: HLX50_21900

3. 5,10-Methenyltetrahydrofolate 5-hydrolase (decyclizing) (MNXR188454_c8)
   5-10-Methenyltetrahydrofolate-c0 + H2O-c0 => H+-c0 + 10-Formyltetrahydrofolate-c0  (c 8)
   Genes: HLX50_00875

4. 5-methyltetrahydrofolate:NADP+ oxidoreductase (MNXR145718_c8)
   H+-c0 + 5-10-Methylenetetrahydrofolate-c0 + NADPH-c0 => 5-Methyltetrahydrofolate-c0 + NADP-c0  (c 8)
   Genes: HLX50_08040

5. 5,10-methylenetetrahydrofolate:NADP+ oxidoreductase (MNXR188456_c8)
   5-10-Methylenetetrahydrofolate-c0 + NADP-c0 => 5-10-Methenyltetrahydrofolate-c0 + NADPH-c0  (c 8)
   Genes: HLX50_04835

6. 5,10-methylenetetrahydrofolate:NADP+ oxidoreductase (MNXR188456_c8_r)
   5-10-Methenyltetrahydrofolate-c0 + NADPH-c0 => 5-10-Methylenetetrahydrofolate-c0 + NADP-c0  (c 8)
   Genes: HLX50_21005

7. 5-methyltetrahydrofolate:NAD+ oxidoreductase (MNXR145716_c8)
   H+-c0 + NADH-c0 + 5-10-Methylenetetrahydrofolate-c0 => 5-Methyltetrahydrofolate-c0 + NAD-c0  (c 8)
   Genes: HLX50_07905